Oscillatoria-nigro-viridis (paromita98/RECONSTRUCTION-OF-GENOME-SCALE-METABOLIC-MODEL): flavonoid di-C-glucosylation
Organism: an organism or community that the file does not name
6 reactions and 1 gene.

- ATP + CoA + 4-Coumarate → PPi + H+ + AMP + 4-Coumaroyl-CoA in the cytosol. 4-Coumarate:CoA ligase (AMP-forming) (EC 6.2.1.12), encoded by NC_019729_1_6432846_6430240. KEGG R01616; MetaNetX MNXR94998.
- ATP + CoA + Caffeate → PPi + H+ + AMP + Caffeoyl-CoA in the cytosol. Caffeate:CoA ligase (AMP-forming) (EC 6.2.1.12), encoded by NC_019729_1_6432846_6430240. KEGG R01943; MetaNetX MNXR96446.
- ATP + CoA + Ferulate → PPi + H+ + AMP + Feruloyl-CoA in the cytosol. Ferulate:CoA ligase (AMP-forming) (EC 6.2.1.12), encoded by NC_019729_1_6432846_6430240. KEGG R02194; MetaNetX MNXR99582.
- ATP + CoA + Sinapate → PPi + H+ + AMP + Sinapoyl-CoA in the cytosol. Sinapate:CoA ligase (AMP-forming) (EC 6.2.1.12), encoded by NC_019729_1_6432846_6430240. KEGG R02221; MetaNetX MNXR107386.
- ATP + CoA + (E)-Cinnamate → PPi + H+ + AMP + Cinnamoyl-CoA in the cytosol. trans-Cinnamate:CoA ligase (AMP-forming) (EC 6.2.1.12), encoded by NC_019729_1_6432846_6430240. KEGG R02255; MetaNetX MNXR107411.
- ATP + CoA + 5-Hydroxyferulate → PPi + AMP + 5-Hydroxyferuloyl-CoA in the cytosol. 4-coumarate:CoA ligase (AMP-forming) (EC 6.2.1.12), encoded by NC_019729_1_6432846_6430240. KEGG R06583; MetaNetX MNXR110369.